Pathway: 2-Oxocarboxylic acid metabolism - Staphylococcus agnetis
KEGG pathway sagq01210
Organism: Staphylococcus agnetis (Prokaryotes > Bacteria > Bacilli > Staphylococcus)
Derived from the reference map by orthology, which does not show that the pathway is active here.
Class: Pathway map

2-Oxocarboxylic acids, also called 2-oxo acids and alpha-keto acids, are the most elementary set of metabolites that includes pyruvate (2-oxopropanoate), 2-oxobutanoate, oxaloacetate (2-oxosuccinate) and 2-oxoglutarate. This diagram illustrates the architecture of chain extension and modification reaction modules for 2-oxocarboxylic acids. The chain extension module RM001 is a tricarboxylic pathway where acetyl-CoA derived carbon is used to extend the chain length by one. The chain modification modules RM002 (including RM032) and RM033, together with a reductive amination step (RC00006 or RC00036), generate basic and branched-chain amino acids, respectively. The modification module RM030 is used in the biosynthesis of glucosinolates, a class of plant secondary metabolites, for conversion to oxime followed by addition of thio-glucose moiety. Furthermore, the chain extension from 2-oxoadipate to 2-oxosuberate is followed by coenzyme B biosynthesis in methonogenic archaea.

Valine/isoleucine biosynthesis, pyruvate => valine / 2-oxobutanoate => isoleucine (module M00019, complete in this genome):
(1) Pyruvate => (S)-2-Acetolactate. (S)-2-Acetolactate + CO2 <=> 2 Pyruvate (R00226, EC 2.2.1.6). Catalysed by acetolactate synthase I/II/III large subunit: ilvB (EP23_06060); acetolactate synthase I/III small subunit: ilvN (EP23_06065).
(2) (S)-2-Acetolactate <=> 3-Hydroxy-3-methyl-2-oxobutanoic acid (R05071, EC 1.1.1.86). Catalysed by ketol-acid reductoisomerase: ilvC (EP23_06070).
(3) 3-Hydroxy-3-methyl-2-oxobutanoic acid => (R)-2,3-Dihydroxy-3-methylbutanoate. (R)-2,3-Dihydroxy-3-methylbutanoate + NADP+ <=> 3-Hydroxy-3-methyl-2-oxobutanoic acid + NADPH + H+ (R04440, EC 1.1.1.86). Catalysed by ketol-acid reductoisomerase: ilvC.
* Alternative to steps 2-3: (S)-2-Acetolactate => (R)-2,3-Dihydroxy-3-methylbutanoate. (R)-2,3-Dihydroxy-3-methylbutanoate + NADP+ <=> (S)-2-Acetolactate + NADPH + H+ (R04439, EC 1.1.1.86). Catalysed by ketol-acid reductoisomerase: ilvC.
(4) (R)-2,3-Dihydroxy-3-methylbutanoate => 3-Methyl-2-oxobutanoic acid. (R)-2,3-Dihydroxy-3-methylbutanoate <=> 3-Methyl-2-oxobutanoic acid + H2O (R04441, EC 4.2.1.9). Catalysed by dihydroxy-acid dehydratase: ilvD (EP23_06055).
(5) 3-Methyl-2-oxobutanoic acid <=> L-Valine. L-Valine + 2-Oxoglutarate <=> 3-Methyl-2-oxobutanoic acid + L-Glutamate (R01214, EC 2.6.1.42). Catalysed by branched-chain amino acid aminotransferase: EP23_11280.
(6) New starting compound: 2-Oxobutanoate => (S)-2-Aceto-2-hydroxybutanoate. Pyruvate + 2-Oxobutanoate <=> (S)-2-Aceto-2-hydroxybutanoate + CO2 (R08648, EC 2.2.1.6). Catalysed by acetolactate synthase I/II/III large subunit: ilvB; acetolactate synthase I/III small subunit: ilvN.
(7) (S)-2-Aceto-2-hydroxybutanoate <=> (R)-3-Hydroxy-3-methyl-2-oxopentanoate (R05069, EC 1.1.1.86). Catalysed by ketol-acid reductoisomerase: ilvC.
(8) (R)-3-Hydroxy-3-methyl-2-oxopentanoate => (R)-2,3-Dihydroxy-3-methylpentanoate. (R)-2,3-Dihydroxy-3-methylpentanoate + NADP+ <=> (R)-3-Hydroxy-3-methyl-2-oxopentanoate + NADPH + H+ (R05068, EC 1.1.1.86). Catalysed by ketol-acid reductoisomerase: ilvC.
(9) (R)-2,3-Dihydroxy-3-methylpentanoate => (S)-3-Methyl-2-oxopentanoic acid. (R)-2,3-Dihydroxy-3-methylpentanoate <=> (S)-3-Methyl-2-oxopentanoic acid + H2O (R05070, EC 4.2.1.9). Catalysed by dihydroxy-acid dehydratase: ilvD.
(10) (S)-3-Methyl-2-oxopentanoic acid <=> L-Isoleucine. L-Isoleucine + 2-Oxoglutarate <=> (S)-3-Methyl-2-oxopentanoic acid + L-Glutamate (R02199, EC 2.6.1.42). Catalysed by branched-chain amino acid aminotransferase: EP23_11280.

Citrate cycle, first carbon oxidation, oxaloacetate => 2-oxoglutarate (module M00010, complete in this genome):
(1) Oxaloacetate + Acetyl-CoA => Citrate. Citrate + CoA <=> Acetyl-CoA + H2O + Oxaloacetate (R00351, EC 2.3.3.1, 2.3.3.5). Catalysed by citrate synthase: EP23_04255.
(2) Citrate => Isocitrate. Citrate <=> cis-Aconitate + H2O (R01325, EC 4.2.1.3). Catalysed by aconitate hydratase: acnA (EP23_02790). Then: Isocitrate <=> cis-Aconitate + H2O (R01900, EC 4.2.1.3). Catalysed by aconitate hydratase: acnA. Alternatively: Citrate <=> Isocitrate (R01324, EC 4.2.1.3). Catalysed by aconitate hydratase: acnA.
(3) Isocitrate => 2-Oxoglutarate. Isocitrate + NADP+ <=> Oxalosuccinate + NADPH + H+ (R01899, EC 1.1.1.42). Catalysed by isocitrate dehydrogenase: icd (EP23_04250). Then: Oxalosuccinate <=> 2-Oxoglutarate + CO2 (R00268, EC 1.1.1.42). Catalysed by isocitrate dehydrogenase: icd. Alternatively: Isocitrate + NADP+ <=> 2-Oxoglutarate + CO2 + NADPH + H+ (R00267, EC 1.1.1.42). Catalysed by isocitrate dehydrogenase: icd.

Leucine biosynthesis, 2-oxoisovalerate => 2-oxoisocaproate (module M00432, complete in this genome):
(1) 3-Methyl-2-oxobutanoic acid + Acetyl-CoA => alpha-Isopropylmalate. alpha-Isopropylmalate + CoA <=> Acetyl-CoA + 3-Methyl-2-oxobutanoic acid + H2O (R01213, EC 2.3.3.13). Catalysed by 2-isopropylmalate synthase: EP23_06075.
(2) alpha-Isopropylmalate => (2R,3S)-3-Isopropylmalate. alpha-Isopropylmalate <=> 2-Isopropylmaleate + H2O (R03968, EC 4.2.1.33). Catalysed by 3-isopropylmalate/(R)-2-methylmalate dehydratase large subunit: leuC (EP23_06085); 3-isopropylmalate/(R)-2-methylmalate dehydratase small subunit: leuD (EP23_06090). Then: (2R,3S)-3-Isopropylmalate <=> 2-Isopropylmaleate + H2O (R04001, EC 4.2.1.33). Catalysed by 3-isopropylmalate/(R)-2-methylmalate dehydratase large subunit: leuC; 3-isopropylmalate/(R)-2-methylmalate dehydratase small subunit: leuD.
(3) (2R,3S)-3-Isopropylmalate => 4-Methyl-2-oxopentanoate. (2R,3S)-3-Isopropylmalate + NAD+ <=> (2S)-2-Isopropyl-3-oxosuccinate + NADH + H+ (R04426, EC 1.1.1.85). Catalysed by 3-isopropylmalate dehydrogenase: leuB (EP23_06080). Then: 4-Methyl-2-oxopentanoate + CO2 <=> (2S)-2-Isopropyl-3-oxosuccinate (R01652). Non-enzymatic.

Isoleucine biosynthesis, pyruvate => 2-oxobutanoate (module M00535, partly present):
(1) Pyruvate => (R)-2-Methylmalate. Reaction R07399. No gene is listed for this step.
(2) (R)-2-Methylmalate => 2-Methylmaleate. (R)-2-Methylmalate <=> 2-Methylmaleate + H2O (R03896, EC 4.2.1.35). Catalysed by 3-isopropylmalate/(R)-2-methylmalate dehydratase large subunit: leuC; 3-isopropylmalate/(R)-2-methylmalate dehydratase small subunit: leuD.
(3) 2-Methylmaleate => D-erythro-3-Methylmalate. 2-Methylmaleate + H2O <=> D-erythro-3-Methylmalate (R03898, EC 4.2.1.35). Catalysed by 3-isopropylmalate/(R)-2-methylmalate dehydratase large subunit: leuC; 3-isopropylmalate/(R)-2-methylmalate dehydratase small subunit: leuD.
(4) D-erythro-3-Methylmalate => 2-Oxobutanoate. 2-Oxobutanoate + CO2 + NADH + H+ <=> D-erythro-3-Methylmalate + NAD+ (R00994, EC 1.1.1.85). Catalysed by 3-isopropylmalate dehydrogenase: leuB.

Further reactions:
* L-Aspartate => 4-Phospho-L-aspartate. ATP + L-Aspartate <=> ADP + 4-Phospho-L-aspartate (R00480, EC 2.7.2.4). Catalysed by aspartate kinase: EP23_02660.
* 4-Phospho-L-aspartate => L-Aspartate 4-semialdehyde. L-Aspartate 4-semialdehyde + Orthophosphate + NADP+ <=> 4-Phospho-L-aspartate + NADPH + H+ (R02291, EC 1.2.1.11). Catalysed by aspartate-semialdehyde dehydrogenase: EP23_02915.
* 2-Oxoglutarate => Succinyl-CoA. 2 Reduced ferredoxin + Succinyl-CoA + CO2 + 2 H+ <=> 2 Oxidized ferredoxin + 2-Oxoglutarate + CoA (R01197, EC 1.2.7.11, 1.2.7.3). Catalysed by 2-oxoglutarate/2-oxoacid ferredoxin oxidoreductase subunit alpha: EP23_02495; 2-oxoglutarate/2-oxoacid ferredoxin oxidoreductase subunit beta: EP23_02500.
* 2-Oxoglutarate => Succinyl-CoA. 2-Oxoglutarate + CoA + NAD+ <=> Succinyl-CoA + CO2 + NADH + H+ (R08549, EC 1.2.1.105). Catalysed by 2-oxoglutarate dehydrogenase E1 component: EP23_03005; dihydrolipoyl dehydrogenase: lpdA (EP23_01590), lpdA (EP23_03420); 2-oxoglutarate dehydrogenase E2 component (dihydrolipoamide succinyltransferase): sucB (EP23_03000).
* 2-Oxoadipate => Glutaryl-CoA. 2-Oxoadipate + CoA + NAD+ <=> Glutaryl-CoA + CO2 + NADH + H+ (R01933, EC 1.2.1.-). Catalysed by dihydrolipoyl dehydrogenase: lpdA; 2-oxoglutarate dehydrogenase E2 component (dihydrolipoamide succinyltransferase): sucB.
* Pyruvate => Acetyl-CoA. Pyruvate + CoA + NAD+ <=> Acetyl-CoA + CO2 + NADH + H+ (R00209, EC 1.2.1.104). Catalysed by pyruvate dehydrogenase E1 component subunit alpha: pdhA (EP23_01575); pyruvate dehydrogenase E1 component subunit beta: EP23_01580; dihydrolipoyl dehydrogenase: lpdA; pyruvate dehydrogenase E2 component (dihydrolipoyllysine-residue acetyltransferase): EP23_01585.
* Pyruvate => Acetyl-CoA. 2 Reduced ferredoxin + Acetyl-CoA + CO2 + 2 H+ <=> 2 Oxidized ferredoxin + Pyruvate + CoA (R01196, EC 1.2.7.11). Catalysed by 2-oxoglutarate/2-oxoacid ferredoxin oxidoreductase subunit alpha: EP23_02495; 2-oxoglutarate/2-oxoacid ferredoxin oxidoreductase subunit beta: EP23_02500.
* (S)-2-Acetolactate => (R)-Acetoin. (S)-2-Acetolactate <=> (R)-Acetoin + CO2 (R02948, EC 4.1.1.5). Catalysed by acetolactate decarboxylase: budA (EP23_08495).
* 3-Methyl-2-oxobutanoic acid => 2-Methylpropanoyl-CoA. 3-Methyl-2-oxobutanoic acid + CoA + NAD+ <=> 2-Methylpropanoyl-CoA + CO2 + NADH + H+ (R01210, EC 1.2.1.25). Catalysed by 2-oxoisovalerate dehydrogenase E1 component subunit alpha: EP23_03415; 2-oxoisovalerate dehydrogenase E1 component subunit beta: EP23_03410; dihydrolipoyl dehydrogenase: lpdA; 2-oxoisovalerate dehydrogenase E2 component (dihydrolipoyl transacylase): EP23_03405.
* 2-Oxobutanoate <=> (S)-2-Aminobutanoate. (S)-2-Aminobutanoate + 2-Oxoglutarate <=> 2-Oxobutanoate + L-Glutamate (R10991, EC 2.6.1.42). Catalysed by branched-chain amino acid aminotransferase: EP23_11280.
* (S)-3-Methyl-2-oxopentanoic acid => (S)-2-Methylbutanoyl-CoA. (S)-3-Methyl-2-oxopentanoic acid + CoA + NAD+ <=> (S)-2-Methylbutanoyl-CoA + CO2 + NADH + H+ (R03171, EC 1.2.1.25). Catalysed by 2-oxoisovalerate dehydrogenase E1 component subunit alpha: EP23_03415; 2-oxoisovalerate dehydrogenase E1 component subunit beta: EP23_03410; dihydrolipoyl dehydrogenase: lpdA; 2-oxoisovalerate dehydrogenase E2 component (dihydrolipoyl transacylase): EP23_03405.
* alpha-Isopropylmalate => (2R,3S)-3-Isopropylmalate. (2R,3S)-3-Isopropylmalate <=> alpha-Isopropylmalate (R10170, EC 4.2.1.33). Catalysed by 3-isopropylmalate/(R)-2-methylmalate dehydratase large subunit: leuC; 3-isopropylmalate/(R)-2-methylmalate dehydratase small subunit: leuD.
* (2R,3S)-3-Isopropylmalate => 4-Methyl-2-oxopentanoate. (2R,3S)-3-Isopropylmalate + NAD+ <=> 4-Methyl-2-oxopentanoate + CO2 + NADH + H+ (R10052, EC 1.1.1.85). Catalysed by 3-isopropylmalate dehydrogenase: leuB.
* 4-Methyl-2-oxopentanoate <=> L-Leucine. L-Leucine + 2-Oxoglutarate <=> 4-Methyl-2-oxopentanoate + L-Glutamate (R01090, EC 2.6.1.42). Catalysed by branched-chain amino acid aminotransferase: EP23_11280.
* 4-Methyl-2-oxopentanoate => 3-Methylbutanoyl-CoA. 4-Methyl-2-oxopentanoate + CoA + NAD+ <=> 3-Methylbutanoyl-CoA + CO2 + NADH + H+ (R01651, EC 1.2.1.25). Catalysed by 2-oxoisovalerate dehydrogenase E1 component subunit alpha: EP23_03415; 2-oxoisovalerate dehydrogenase E1 component subunit beta: EP23_03410; dihydrolipoyl dehydrogenase: lpdA; 2-oxoisovalerate dehydrogenase E2 component (dihydrolipoyl transacylase): EP23_03405.
* 2-(2'-Methylthio)ethylmalic acid <=> 3-(2'-Methylthio)ethylmalic acid (R08620, EC 4.2.1.170). Catalysed by 3-isopropylmalate/(R)-2-methylmalate dehydratase large subunit: leuC.
* Links 2-Oxo-5-methylthiopentanoic acid and Homomethionine. 2-Oxo-5-methylthiopentanoic acid + L-Amino acid <=> Homomethionine + 2-Oxo acid (R08622, EC 2.6.1.-). Catalysed by branched-chain amino acid aminotransferase: EP23_11280.
* 2-(3'-Methylthio)propylmalic acid <=> 3-(3'-Methylthio)propylmalic acid (R08624, EC 4.2.1.170). Catalysed by 3-isopropylmalate/(R)-2-methylmalate dehydratase large subunit: leuC.
* Links 2-Oxo-6-methylthiohexanoic acid and Dihomomethionine. 2-Oxo-6-methylthiohexanoic acid + L-Amino acid <=> Dihomomethionine + 2-Oxo acid (R08626, EC 2.6.1.-). Catalysed by branched-chain amino acid aminotransferase: EP23_11280.
* 2-(4'-Methylthio)butylmalic acid <=> 3-(4'-Methylthio)butylmalic acid (R08628, EC 4.2.1.170). Catalysed by 3-isopropylmalate/(R)-2-methylmalate dehydratase large subunit: leuC.
* 2-(5'-Methylthio)pentylmalic acid <=> 3-(5'-Methylthio)pentylmalic acid (R08634, EC 4.2.1.170). Catalysed by 3-isopropylmalate/(R)-2-methylmalate dehydratase large subunit: leuC.
* 2-(6'-Methylthio)hexylmalic acid <=> 3-(6'-Methylthio)hexylmalic acid (R08641, EC 4.2.1.170). Catalysed by 3-isopropylmalate/(R)-2-methylmalate dehydratase large subunit: leuC.
* 2-(7'-Methylthio)heptylmalic acid <=> 3-(7'-Methylthio)heptylmalic acid (R08645, EC 4.2.1.170). Catalysed by 3-isopropylmalate/(R)-2-methylmalate dehydratase large subunit: leuC.

Modules complete in this genome:
* Valine/isoleucine biosynthesis, pyruvate => valine / 2-oxobutanoate => isoleucine (M00019)
* Citrate cycle, first carbon oxidation, oxaloacetate => 2-oxoglutarate (M00010)
* Citrate cycle, second carbon oxidation, 2-oxoglutarate => oxaloacetate (M00011)
* Leucine biosynthesis, 2-oxoisovalerate => 2-oxoisocaproate (M00432)
* Pyruvate oxidation, pyruvate => acetyl-CoA (M00307)

Related pathways:
* Citrate cycle (TCA cycle); Arginine biosynthesis; Alanine, aspartate and glutamate metabolism; Glycine, serine and threonine metabolism; Cysteine and methionine metabolism; Valine, leucine and isoleucine biosynthesis; Lysine biosynthesis; Lysine degradation; Pyruvate metabolism; Propanoate metabolism; Methane metabolism
